Polyketide sugar unit biosynthesis in Azospira oryzae (strain ATCC BAA-33 / DSM 13638 / PS)
Subsystem of Path2Models BMID000000140236, a genome-scale metabolic model of Azospira oryzae (strain ATCC BAA-33 / DSM 13638 / PS). It holds 4 reactions and 9 genes.
The model assigns no subsystems; reactions are grouped by the KEGG pathway of their KEGG reaction, so a group may be only a fragment of its pathway. Arrows are two-way because the pipeline did not curate directions.

1. dTDP-6-deoxy-L-talose:NADP+ 4-oxidoreductase, EC 1.1.1.133, 1.1.1.134
   H(+) + dTDP-4-dehydro-6-deoxy-L-mannose(2-) + NADPH ⇌ NADP(+) + dTDP-6-deoxy-beta-L-mannose  (intracellular)
   Genes: Dsui_1949 or MetaCyc_GHAS_1949_MONOMER

2. dTDP-4-dehydro-6-deoxy-D-glucose 3,5-epimerase, EC 5.1.3.13
   dTDP-4-dehydro-6-deoxy-L-mannose(2-) ⇌ dTDP-4-dehydro-6-deoxy-alpha-D-glucose  (intracellular)
   Genes: Dsui_0071 or Dsui_1951 or MetaCyc_GHAS_1951_MONOMER

3. dTDPglucose 4,6-hydro-lyase, EC 4.2.1.46
   H2O + dTDP-4-dehydro-6-deoxy-alpha-D-glucose ⇌ dTDP-alpha-D-glucose  (intracellular)
   Genes: Dsui_1948 or MetaCyc_GHAS_1948_MONOMER

4. dTTP:alpha-D-glucose-1-phosphate thymidylyltransferase, EC 2.7.7.24, 2.7.7.33
   H(+) + diphosphate(3-) + dTDP-alpha-D-glucose ⇌ H(+) + dTTP(3-) + alpha-D-glucose 1-phosphate(2-)  (intracellular)
   Genes: Dsui_1950 or MetaCyc_GHAS_1950_MONOMER

Genes: Dsui_1949, MetaCyc_GHAS_1949_MONOMER, Dsui_0071, Dsui_1951, MetaCyc_GHAS_1951_MONOMER, Dsui_1948, MetaCyc_GHAS_1948_MONOMER, Dsui_1950, MetaCyc_GHAS_1950_MONOMER